Folate metabolism in Acinetobacter baumannii IS 251
Subsystem of AGORA2 Acinetobacter baumannii IS 251, a genome-scale metabolic model of Acinetobacter baumannii IS 251, version 2.01. It holds 24 reactions and 22 genes.

reaction | equation | compartment | EC | gene rule | PMID
ADCS: 4-amino-4-deoxychorismate synthase | chorismate + L-glutamine → 4-amino-4-deoxychorismate + L-glutamate | cytosol | 2.6.1.85 | 903906.3.1233_21.peg or 903906.3.3529_22.peg | -
ADCL: 4-aminobenzoate synthase | 4-amino-4-deoxychorismate → 4-Aminobenzoate + H+ + Pyruvate | cytosol | 4.1.3.38 | 903906.3.1863.peg | -
DHPS: dihydropteroate synthase | 2-Amino-4-hydroxy-6-hydroxymethyl-7,8-dihydropteridine + 4-Aminobenzoate → Dihydropteroate + H2O | cytosol | 2.5.1.15 | ACINIS251_RS10195 | -
DHFS: dihydrofolate synthase | ATP + Dihydropteroate + L-glutamate → ADP + 7,8-Dihydrofolate + H+ + phosphate | cytosol | 6.3.2.12 | 903906.3.1305_11_19.peg | -
DHFOR2: dihydrofolate reductase | 7,8-Dihydrofolate + NADP+ ⇌ Folate + NADPH | cytosol | 1.5.1.3 | ACINIS251_RS22915 or ACINIS251_RS09685 | -
DHFR: Dihydrofolate Reductase | 7,8-Dihydrofolate + H+ + NADPH ⇌ NADP+ + 5,6,7,8-Tetrahydrofolate | cytosol | 1.5.1.3 | 903906.3.1030_12.peg or 903906.3.3710_12.peg | -
FPGS_tm: TetrahydrofolateL-glutamate gamma-ligase (ADP-forming) | ATP + L-glutamate + 5,6,7,8-Tetrahydrofolate → ADP + H+ + phosphate + Tetrahydrofolyl-[Glu](2) | cytosol | 6.3.2.17 | 903906.3.1305_11_19.peg | -
FOLD3: dihydropteroate synthase | 2-Amino-4-hydroxy-6-hydroxymethyl-7,8-dihydropteridine diphosphate + 4-Aminobenzoate → Dihydropteroate + Diphosphate | cytosol | 2.5.1.15 | 903906.3.1128.peg | -
FPGS7: Folylpolyglutamate Synthetase (10Fthf) | 10-Formyltetrahydrofolate + ATP + 4 L-glutamate → 10-formyltetrahydrofolate-[Glu](5) + ADP + 3 H2O + H+ + phosphate | cytosol | 6.3.2.17 | ACINIS251_RS11085 and ACINIS251_RS11085 | -
AKP1: alkaline phosphatase (Dihydroneopterin) | 7,8-dihydroneopterin 3-triphosphate(4-) + 3 H2O → Dihydroneopterin + 2 H+ + 3 phosphate | cytosol | 3.1.3.1 | ACINIS251_RS22950 | -
DHNPA: dihydroneopterin aldolase | Dihydroneopterin → 2-Amino-4-hydroxy-6-hydroxymethyl-7,8-dihydropteridine + glycolaldehyde | cytosol | 4.1.2.25 | 903906.3.398_7.peg | -
HPPK: 2-amino-4-hydroxy-6-hydroxymethyldihydropteridine diphosphokinase | 2-Amino-4-hydroxy-6-hydroxymethyl-7,8-dihydropteridine + ATP → 2-Amino-4-hydroxy-6-hydroxymethyl-7,8-dihydropteridine diphosphate + AMP + H+ | cytosol | 2.7.6.3 | 903906.3.216.peg or 903906.3.399.peg | -
DAPMDH: Meso-diaminopimelate D-dehydrogenase | meso-2,6-Diaminoheptanedioate + H2O + NADP+ ⇌ H+ + L-2-Amino-6-oxopimelate + NADPH + Ammonium | cytosol | 1.4.1.16 | 903906.3.1792.peg | -
DNTPPA: Dihydroneopterin triphosphate pyrophosphatase | 7,8-dihydroneopterin 3-triphosphate(4-) + H2O → Dihydroneopterin monophosphate + H+ + Diphosphate | cytosol | 3.6.1.- | - | -
DNMPPA: Dihydroneopterin monophosphate dephosphorylase | Dihydroneopterin monophosphate + H2O → Dihydroneopterin + phosphate | cytosol | 3.6.1.- | - | -
FTHFCL: 5-Formethyltetrahydrofolate Cyclo-Ligase | 5-formyltetrahydrofolate(2-) + ATP → ADP + 5,10-Methenyltetrahydrofolate + phosphate | cytosol | 6.3.3.2 | ACINIS251_RS08455 | -
MTHFC: Methenyltetrahydrofolate Cyclohydrolase | H2O + 5,10-Methenyltetrahydrofolate ⇌ 10-Formyltetrahydrofolate + H+ | cytosol | 3.5.4.9 | ACINIS251_RS10160 and ACINIS251_RS10160 | -
FTHFD: formyltetrahydrofolate deformylase | 10-Formyltetrahydrofolate + H2O → Formate + H+ + 5,6,7,8-Tetrahydrofolate | cytosol | 3.5.1.10 | ACINIS251_RS22885 | -
MTHFD: Methylenetetrahydrofolate Dehydrogenase (NADP) | 5,10-Methylenetetrahydrofolate + NADP+ ⇌ 5,10-Methenyltetrahydrofolate + NADPH | cytosol | 1.5.1.5 | ACINIS251_RS10160 and ACINIS251_RS10160 | -
METFR: methylenetetrahydrofolate reductase NADPH2 | 5-Methyltetrahydrofolate + NADP+ ⇌ 2 H+ + 5,10-Methylenetetrahydrofolate + NADPH | cytosol | 1.5.1.20 | ACINIS251_RS09590 or ACINIS251_RS14480 | -
r0120: GTP 7, 8-8, 9-Dihydrolase | GTP + H2O → Formamidopyrimidine nucleoside triphosphate | cytosol | 3.5.4.16 | ACINIS251_RS10675 | -
r0775: Formamidopyrimidine Nucleoside Triphosphate 7, 8-8, 9-Dihydrolase | Formamidopyrimidine nucleoside triphosphate + H2O → 2,5-Diaminopyrimidine nucleoside triphosphate + Formate + H+ | cytosol | 3.5.4.16 | ACINIS251_RS10675 | -
r0777: GTP 7, 8-8, 9-Dihydrolase | 2,5-Diaminopyrimidine nucleoside triphosphate → 2,5-Diamino-6-(5-triphosphoryl-3,4-trihydroxy-2-oxopentyl)- amino-4-oxopyrimidine | cytosol | 3.5.4.16 | ACINIS251_RS10675 | -
r0708: 2-Amino-4-Hydroxy-6- (Erythro-1, 2, 3-Trihydroxypropyl) Dihydropteridine Triphosphate 7, 8-8, 9-Dihydrolase | 7,8-dihydroneopterin 3-triphosphate(4-) + H2O → 2,5-Diamino-6-(5-triphosphoryl-3,4-trihydroxy-2-oxopentyl)- amino-4-oxopyrimidine | cytosol | 3.5.4.16 | ACINIS251_RS10675 | -

Genes: 903906.3.1863.peg, 903906.3.1233_21.peg, 903906.3.3529_22.peg, ACINIS251_RS22950, 903906.3.1792.peg, ACINIS251_RS22915, ACINIS251_RS09685, 903906.3.1030_12.peg, 903906.3.3710_12.peg, 903906.3.1305_11_19.peg, 903906.3.398_7.peg, ACINIS251_RS10195, 903906.3.1128.peg, ACINIS251_RS11085, ACINIS251_RS08455, ACINIS251_RS22885, 903906.3.216.peg, 903906.3.399.peg, ACINIS251_RS09590, ACINIS251_RS14480, ACINIS251_RS10160, ACINIS251_RS10675